Model Exported from COBRA Toolbox (emilpaulitz/PCM): Lightreactions (part 31 of 70)
Organism: an organism or community that the file does not name
7 reactions and 125 genes.

(continued) AtCg00700) or (ATTanz_1_CG10040 and ATTanz_1_CG10590 and ATTanz_1_CG10930 and ATTanz_1_CG11460 and ATTanz_1_1G15490 and ATTanz_1_1G42390 and ATTanz_1_1G59910 and ATTanz_1_1G70640 and ATTanz_1_2G14190 and ATTanz_1_2G29960 and ATTanz_1_3G30260 and ATTanz_1_4G14150 and ATTanz_1_5G66040 and AtCg00070 and AtCg00080 and AtCg00220 and AtCg00270 and AtCg00300 and AtCg00550 and AtCg00560 and AtCg00570 and AtCg00580 and AtCg00690 and AtCg00700) or (ATTanz_1_CG10190 and ATTanz_1_CG10430 and ATTanz_1_CG11040 and ATTanz_1_CG11350 and ATTanz_1_1G15490 and ATTanz_1_1G42390 and ATTanz_1_1G59910 and ATTanz_1_1G70640 and ATTanz_1_2G14190 and ATTanz_1_2G29960 and ATTanz_1_3G30260 and ATTanz_1_4G14150 and ATTanz_1_5G66040 and AtCg00070 and AtCg00080 and AtCg00220 and AtCg00270 and AtCg00300 and AtCg00550 and AtCg00560 and AtCg00570 and AtCg00580 and AtCg00690 and AtCg00700) or (ATTanz_1_CG10190 and ATTanz_1_CG10430 and ATTanz_1_CG11030 and ATTanz_1_CG11360 and ATTanz_1_1G15490 and ATTanz_1_1G42390 and ATTanz_1_1G59910 and ATTanz_1_1G70640 and ATTanz_1_2G14190 and ATTanz_1_2G29960 and ATTanz_1_3G30260 and ATTanz_1_4G14150 and ATTanz_1_5G66040 and AtCg00070 and AtCg00080 and AtCg00220 and AtCg00270 and AtCg00300 and AtCg00550 and AtCg00560 and AtCg00570 and AtCg00580 and AtCg00690 and AtCg00700) or (ATTanz_1_CG10190 and ATTanz_1_CG10430 and ATTanz_1_CG10940 and ATTanz_1_CG11450 and ATTanz_1_1G15490 and ATTanz_1_1G42390 and ATTanz_1_1G59910 and ATTanz_1_1G70640 and ATTanz_1_2G14190 and ATTanz_1_2G29960 and ATTanz_1_3G30260 and ATTanz_1_4G14150 and ATTanz_1_5G66040 and AtCg00070 and AtCg00080 and AtCg00220 and AtCg00270 and AtCg00300 and AtCg00550 and AtCg00560 and AtCg00570 and AtCg00580 and AtCg00690 and AtCg00700) or (ATTanz_1_CG10190 and ATTanz_1_CG10430 and ATTanz_1_CG10930 and ATTanz_1_CG11460 and ATTanz_1_1G15490 and ATTanz_1_1G42390 and ATTanz_1_1G59910 and ATTanz_1_1G70640 and ATTanz_1_2G14190 and ATTanz_1_2G29960 and ATTanz_1_3G30260 and ATTanz_1_4G14150 and ATTanz_1_5G66040 and AtCg00070 and AtCg00080 and AtCg00220 and AtCg00270 and AtCg00300 and AtCg00550 and AtCg00560 and AtCg00570 and AtCg00580 and AtCg00690 and AtCg00700) or (ATTanz_1_CG10110 and ATTanz_1_CG10590 and ATTanz_1_CG11150 and ATTanz_1_CG11160 and ATTanz_1_1G15490 and ATTanz_1_1G42390 and ATTanz_1_1G59910 and ATTanz_1_1G70640 and ATTanz_1_2G14190 and ATTanz_1_2G29960 and ATTanz_1_3G30260 and ATTanz_1_4G14150 and ATTanz_1_5G66040 and AtCg00070 and AtCg00080 and AtCg00220 and AtCg00270 and AtCg00300 and AtCg00550 and AtCg00560 and AtCg00570 and AtCg00580 and AtCg00690 and AtCg00700) or (ATTanz_1_CG10190 and ATTanz_1_CG10500 and ATTanz_1_CG11150 and ATTanz_1_CG11160 and ATTanz_1_1G15490 and ATTanz_1_1G42390 and ATTanz_1_1G59910 and ATTanz_1_1G70640 and ATTanz_1_2G14190 and ATTanz_1_2G29960 and ATTanz_1_3G30260 and ATTanz_1_4G14150 and ATTanz_1_5G66040 and AtCg00070 and AtCg00080 and AtCg00220 and AtCg00270 and AtCg00300 and AtCg00550 and AtCg00560 and AtCg00570 and AtCg00580 and AtCg00690 and AtCg00700) or (ATTanz_1_CG10110 and ATTanz_1_CG10590 and ATTanz_1_CG10730 and ATTanz_1_CG11570 and ATTanz_1_1G15490 and ATTanz_1_1G42390 and ATTanz_1_1G59910 and ATTanz_1_1G70640 and ATTanz_1_2G14190 and ATTanz_1_2G29960 and ATTanz_1_3G30260 and ATTanz_1_4G14150 and ATTanz_1_5G66040 and AtCg00070 and AtCg00080 and AtCg00220 and AtCg00270 and AtCg00300 and AtCg00550 and AtCg00560 and AtCg00570 and AtCg00580 and AtCg00690 and AtCg00700) or (ATTanz_1_CG10110 and ATTanz_1_CG10500 and ATTanz_1_CG11040 and ATTanz_1_CG11350 and ATTanz_1_1G15490 and ATTanz_1_1G42390 and ATTanz_1_1G59910 and ATTanz_1_1G70640 and ATTanz_1_2G14190 and ATTanz_1_2G29960 and ATTanz_1_3G30260 and ATTanz_1_4G14150 and ATTanz_1_5G66040 and AtCg00070 and AtCg00080 and AtCg00220 and AtCg00270 and AtCg00300 and AtCg00550 and AtCg00560 and AtCg00570 and AtCg00580 and AtCg00690 and AtCg00700) or (ATTanz_1_CG10110 and ATTanz_1_CG10500 and ATTanz_1_CG11030 and ATTanz_1_CG11360 and ATTanz_1_1G15490 and ATTanz_1_1G42390 and ATTanz_1_1G59910 and ATTanz_1_1G70640 and ATTanz_1_2G14190 and ATTanz_1_2G29960 and ATTanz_1_3G30260 and ATTanz_1_4G14150 and ATTanz_1_5G66040 and AtCg00070 and AtCg00080 and AtCg00220 and AtCg00270 and AtCg00300 and AtCg00550 and AtCg00560 and AtCg00570 and AtCg00580 and AtCg00690 and AtCg00700) or (ATTanz_1_CG10110 and ATTanz_1_CG10500 and ATTanz_1_CG10940 and ATTanz_1_CG11450 and ATTanz_1_1G15490 and ATTanz_1_1G42390 and ATTanz_1_1G59910 and ATTanz_1_1G70640 and ATTanz_1_2G14190 and ATTanz_1_2G29960 and ATTanz_1_3G30260 and ATTanz_1_4G14150 and ATTanz_1_5G66040 and AtCg00070 and AtCg00080 and AtCg00220 and AtCg00270 and AtCg00300 and AtCg00550 and AtCg00560 and AtCg00570 and AtCg00580 and AtCg00690 and AtCg00700) or (ATTanz_1_CG10110 and ATTanz_1_CG10500 and ATTanz_1_CG10930 and ATTanz_1_CG11460 and ATTanz_1_1G15490 and ATTanz_1_1G42390 and ATTanz_1_1G59910 and ATTanz_1_1G70640 and ATTanz_1_2G14190 and ATTanz_1_2G29960 and ATTanz_1_3G30260 and ATTanz_1_4G14150 and ATTanz_1_5G66040 and AtCg00070 and AtCg00080 and AtCg00220 and AtCg00270 and AtCg00300 and AtCg00550 and AtCg00560 and AtCg00570 and AtCg00580 and AtCg00690 and AtCg00700) or (ATTanz_1_CG10360 and ATTanz_1_CG10540 and ATTanz_1_CG10940 and ATTanz_1_CG11150 and ATTanz_1_1G15490 and ATTanz_1_1G42390 and ATTanz_1_1G59910 and ATTanz_1_1G70640 and ATTanz_1_2G14190 and ATTanz_1_2G29960 and ATTanz_1_3G30260 and ATTanz_1_4G14150 and ATTanz_1_5G66040 and AtCg00070 and AtCg00080 and AtCg00220 and AtCg00270 and AtCg00300 and AtCg00550 and AtCg00560 and AtCg00570 and AtCg00580 and AtCg00690 and AtCg00700) or (ATTanz_1_CG10360 and ATTanz_1_CG10540 and ATTanz_1_CG10930 and ATTanz_1_CG11160 and ATTanz_1_1G15490 and ATTanz_1_1G42390 and ATTanz_1_1G59910 and ATTanz_1_1G70640 and ATTanz_1_2G14190 and ATTanz_1_2G29960 and ATTanz_1_3G30260 and ATTanz_1_4G14150 and ATTanz_1_5G66040 and AtCg00070 and AtCg00080 and AtCg00220 and AtCg00270 and AtCg00300 and AtCg00550 and AtCg00560 and AtCg00570 and AtCg00580 and AtCg00690 and AtCg00700) or (ATTanz_1_CG10360 and ATTanz_1_CG10540 and ATTanz_1_CG10730 and ATTanz_1_CG11360 and ATTanz_1_1G15490 and ATTanz_1_1G42390 and ATTanz_1_1G59910 and ATTanz_1_1G70640 and ATTanz_1_2G14190 and ATTanz_1_2G29960 and ATTanz_1_3G30260 and ATTanz_1_4G14150 and ATTanz_1_5G66040 and AtCg00070 and AtCg00080 and AtCg00220 and AtCg00270 and AtCg00300 and AtCg00550 and AtCg00560 and AtCg00570 and AtCg00580 and AtCg00690 and AtCg00700) or (ATTanz_1_CG10300 and ATTanz_1_CG10500 and ATTanz_1_CG11040 and ATTanz_1_CG11150 and ATTanz_1_1G15490 and ATTanz_1_1G42390 and ATTanz_1_1G59910 and ATTanz_1_1G70640 and ATTanz_1_2G14190 and ATTanz_1_2G29960 and ATTanz_1_3G30260 and ATTanz_1_4G14150 and ATTanz_1_5G66040 and AtCg00070 and AtCg00080 and AtCg00220 and AtCg00270 and AtCg00300 and AtCg00550 and AtCg00560 and AtCg00570 and AtCg00580 and AtCg00690 and AtCg00700) or (ATTanz_1_CG10300 and ATTanz_1_CG10500 and ATTanz_1_CG11030 and ATTanz_1_CG11160 and ATTanz_1_1G15490 and ATTanz_1_1G42390 and ATTanz_1_1G59910 and ATTanz_1_1G70640 and ATTanz_1_2G14190 and ATTanz_1_2G29960 and ATTanz_1_3G30260 and ATTanz_1_4G14150 and ATTanz_1_5G66040 and AtCg00070 and AtCg00080 and AtCg00220 and AtCg00270 and AtCg00300 and AtCg00550 and AtCg00560 and AtCg00570 and AtCg00580 and AtCg00690 and AtCg00700) or (ATTanz_1_CG10300 and ATTanz_1_CG10500 and ATTanz_1_CG10940 and ATTanz_1_CG11250 and ATTanz_1_1G15490 and ATTanz_1_1G42390 and ATTanz_1_1G59910 and ATTanz_1_1G70640 and ATTanz_1_2G14190 and ATTanz_1_2G29960 and ATTanz_1_3G30260 and ATTanz_1_4G14150 and ATTanz_1_5G66040 and AtCg00070 and AtCg00080 and AtCg00220 and AtCg00270 and AtCg00300 and AtCg00550 and AtCg00560 and AtCg00570 and AtCg00580 and AtCg00690 and AtCg00700) or (ATTanz_1_CG10300 and ATTanz_1_CG10500 and ATTanz_1_CG10930 and ATTanz_1_CG11260 and ATTanz_1_1G15490 and ATTanz_1_1G42390 and ATTanz_1_1G59910 and ATTanz_1_1G70640 and ATTanz_1_2G14190 and ATTanz_1_2G29960 and ATTanz_1_3G30260 and ATTanz_1_4G14150 and ATTanz_1_5G66040 and AtCg00070 and AtCg00080 and AtCg00220 and AtCg00270 and AtCg00300 and AtCg00550 and AtCg00560 and AtCg00570 and AtCg00580 and AtCg00690 and AtCg00700) or (ATTanz_1_CG10300 and ATTanz_1_CG10500 and ATTanz_1_CG10730 and ATTanz_1_CG11460 and ATTanz_1_1G15490 and ATTanz_1_1G42390 and ATTanz_1_1G59910 and ATTanz_1_1G70640 and ATTanz_1_2G14190 and ATTanz_1_2G29960 and ATTanz_1_3G30260 and ATTanz_1_4G14150 and ATTanz_1_5G66040 and AtCg00070 and AtCg00080 and AtCg00220 and AtCg00270 and AtCg00300 and AtCg00550 and AtCg00560 and AtCg00570 and AtCg00580 and AtCg00690 and AtCg00700) or (ATTanz_1_CG10190 and ATTanz_1_CG10500 and ATTanz_1_CG10730 and ATTanz_1_CG11570 and ATTanz_1_1G15490 and ATTanz_1_1G42390 and ATTanz_1_1G59910 and ATTanz_1_1G70640 and ATTanz_1_2G14190 and ATTanz_1_2G29960 and ATTanz_1_3G30260 and ATTanz_1_4G14150 and ATTanz_1_5G66040 and AtCg00070 and AtCg00080 and AtCg00220 and AtCg00270 and AtCg00300 and AtCg00550 and AtCg00560 and AtCg00570 and AtCg00580 and AtCg00690 and AtCg00700) or (ATTanz_1_CG10110 and ATTanz_1_CG10590 and ATTanz_1_CG11040 and ATTanz_1_CG11250 and ATTanz_1_1G15490 and ATTanz_1_1G42390 and ATTanz_1_1G59910 and ATTanz_1_1G70640 and ATTanz_1_2G14190 and ATTanz_1_2G29960 and ATTanz_1_3G30260 and ATTanz_1_4G14150 and ATTanz_1_5G66040 and AtCg00070 and AtCg00080 and AtCg00220 and AtCg00270 and AtCg00300 and AtCg00550 and AtCg00560 and AtCg00570 and AtCg00580 and AtCg00690 and AtCg00700) or (ATTanz_1_CG10110 and ATTanz_1_CG10590 and ATTanz_1_CG11030 and ATTanz_1_CG11260 and ATTanz_1_1G15490 and ATTanz_1_1G42390 and ATTanz_1_1G59910 and ATTanz_1_1G70640 and ATTanz_1_2G14190 and ATTanz_1_2G29960 and ATTanz_1_3G30260 and ATTanz_1_4G14150 and ATTanz_1_5G66040 and AtCg00070 and AtCg00080 and AtCg00220 and AtCg00270 and AtCg00300 and AtCg00550 and AtCg00560 and AtCg00570 and AtCg00580 and AtCg00690 and AtCg00700) or (ATTanz_1_CG10110 and ATTanz_1_CG10590 and ATTanz_1_CG10940 and ATTanz_1_CG11350 and ATTanz_1_1G15490 and ATTanz_1_1G42390 and ATTanz_1_1G59910 and ATTanz_1_1G70640 and ATTanz_1_2G14190 and ATTanz_1_2G29960 and ATTanz_1_3G30260 and ATTanz_1_4G14150 and ATTanz_1_5G66040 and AtCg00070 and AtCg00080 and AtCg00220 and AtCg00270 and AtCg00300 and AtCg00550 and AtCg00560 and AtCg00570 and AtCg00580 and AtCg00690 and AtCg00700) or (ATTanz_1_CG10110 and ATTanz_1_CG10590 and ATTanz_1_CG10930 and ATTanz_1_CG11360 and ATTanz_1_1G15490 and ATTanz_1_1G42390 and ATTanz_1_1G59910 and ATTanz_1_1G70640 and ATTanz_1_2G14190 and ATTanz_1_2G29960 and ATTanz_1_3G30260 and ATTanz_1_4G14150 and ATTanz_1_5G66040 and AtCg00070 and AtCg00080 and AtCg00220 and AtCg00270 and AtCg00300 and AtCg00550 and AtCg00560 and AtCg00570 and AtCg00580 and AtCg00690 and AtCg00700) or (ATTanz_1_CG10040 and ATTanz_1_CG10540 and ATTanz_1_CG11160 and ATTanz_1_CG11250 and ATTanz_1_1G15490 and ATTanz_1_1G42390 and ATTanz_1_1G59910 and ATTanz_1_1G70640 and ATTanz_1_2G14190 and ATTanz_1_2G29960 and ATTanz_1_3G30260 and ATTanz_1_4G14150 and ATTanz_1_5G66040 and AtCg00070 and AtCg00080 and AtCg00220 and AtCg00270 and AtCg00300 and AtCg00550 and AtCg00560 and AtCg00570 and AtCg00580 and AtCg00690 and AtCg00700) or (ATTanz_1_CG10040 and ATTanz_1_CG10540 and ATTanz_1_CG11150 and ATTanz_1_CG11260 and ATTanz_1_1G15490 and ATTanz_1_1G42390 and ATTanz_1_1G59910 and ATTanz_1_1G70640 and ATTanz_1_2G14190 and ATTanz_1_2G29960 and ATTanz_1_3G30260 and ATTanz_1_4G14150 and ATTanz_1_5G66040 and AtCg00070 and AtCg00080 and AtCg00220 and AtCg00270 and AtCg00300 and AtCg00550 and AtCg00560 and AtCg00570 and AtCg00580 and AtCg00690 and AtCg00700) or (ATTanz_1_CG10360 and ATTanz_1_CG10430 and ATTanz_1_CG11040 and ATTanz_1_CG11150 and ATTanz_1_1G15490 and ATTanz_1_1G42390 and ATTanz_1_1G59910 and ATTanz_1_1G70640 and ATTanz_1_2G14190 and ATTanz_1_2G29960 and ATTanz_1_3G30260 and ATTanz_1_4G14150 and ATTanz_1_5G66040 and AtCg00070 and AtCg00080 and AtCg00220 and AtCg00270 and AtCg00300 and AtCg00550 and AtCg00560 and AtCg00570 and AtCg00580 and AtCg00690 and AtCg00700) or (ATTanz_1_CG10360 and ATTanz_1_CG10430 and ATTanz_1_CG11030 and ATTanz_1_CG11160 and ATTanz_1_1G15490 and ATTanz_1_1G42390 and ATTanz_1_1G59910 and ATTanz_1_1G70640 and ATTanz_1_2G14190 and ATTanz_1_2G29960 and ATTanz_1_3G30260 and ATTanz_1_4G14150 and ATTanz_1_5G66040 and AtCg00070 and AtCg00080 and AtCg00220 and AtCg00270 and AtCg00300 and AtCg00550 and AtCg00560 and AtCg00570 and AtCg00580 and AtCg00690 and AtCg00700) or (ATTanz_1_CG10360 and ATTanz_1_CG10430 and ATTanz_1_CG10940 and ATTanz_1_CG11250 and ATTanz_1_1G15490 and ATTanz_1_1G42390 and ATTanz_1_1G59910 and ATTanz_1_1G70640 and ATTanz_1_2G14190 and ATTanz_1_2G29960 and ATTanz_1_3G30260 and ATTanz_1_4G14150 and ATTanz_1_5G66040 and AtCg00070 and AtCg00080 and AtCg00220 and AtCg00270 and AtCg00300 and AtCg00550 and AtCg00560 and AtCg00570 and AtCg00580 and AtCg00690 and AtCg00700) or (ATTanz_1_CG10360 and ATTanz_1_CG10430 and ATTanz_1_CG10930 and ATTanz_1_CG11260 and ATTanz_1_1G15490 and ATTanz_1_1G42390 and ATTanz_1_1G59910 and ATTanz_1_1G70640 and ATTanz_1_2G14190 and ATTanz_1_2G29960 and ATTanz_1_3G30260 and ATTanz_1_4G14150 and ATTanz_1_5G66040 and AtCg00070 and AtCg00080 and AtCg00220 and AtCg00270 and AtCg00300 and AtCg00550 and AtCg00560 and AtCg00570 and AtCg00580 and AtCg00690 and AtCg00700) or (ATTanz_1_CG10360 and ATTanz_1_CG10430 and ATTanz_1_CG10730 and ATTanz_1_CG11460 and ATTanz_1_1G15490 and ATTanz_1_1G42390 and ATTanz_1_1G59910 and ATTanz_1_1G70640 and ATTanz_1_2G14190 and ATTanz_1_2G29960 and ATTanz_1_3G30260 and ATTanz_1_4G14150 and ATTanz_1_5G66040 and AtCg00070 and AtCg00080 and AtCg00220 and AtCg00270 and AtCg00300 and AtCg00550 and AtCg00560 and AtCg00570 and AtCg00580 and AtCg00690 and AtCg00700) or (ATTanz_1_CG10300 and ATTanz_1_CG10590 and ATTanz_1_CG10940 and ATTanz_1_CG11150 and ATTanz_1_1G15490 and ATTanz_1_1G42390 and ATTanz_1_1G59910 and ATTanz_1_1G70640 and ATTanz_1_2G14190 and ATTanz_1_2G29960 and ATTanz_1_3G30260 and ATTanz_1_4G14150 and ATTanz_1_5G66040 and AtCg00070 and AtCg00080 and AtCg00220 and AtCg00270 and AtCg00300 and AtCg00550 and AtCg00560 and AtCg00570 and AtCg00580 and AtCg00690 and AtCg00700) or (ATTanz_1_CG10300 and ATTanz_1_CG10590 and ATTanz_1_CG10930 and ATTanz_1_CG11160 and ATTanz_1_1G15490 and ATTanz_1_1G42390 and ATTanz_1_1G59910 and ATTanz_1_1G70640 and ATTanz_1_2G14190 and ATTanz_1_2G29960 and ATTanz_1_3G30260 and ATTanz_1_4G14150 and ATTanz_1_5G66040 and AtCg00070 and AtCg00080 and AtCg00220 and AtCg00270 and AtCg00300 and AtCg00550 and AtCg00560 and AtCg00570 and AtCg00580 and AtCg00690 and AtCg00700) or (ATTanz_1_CG10300 and ATTanz_1_CG10590 and ATTanz_1_CG10730 and ATTanz_1_CG11360 and ATTanz_1_1G15490 and ATTanz_1_1G42390 and ATTanz_1_1G59910 and ATTanz_1_1G70640 and ATTanz_1_2G14190 and ATTanz_1_2G29960 and ATTanz_1_3G30260 and ATTanz_1_4G14150 and ATTanz_1_5G66040 and AtCg00070 and AtCg00080 and AtCg00220 and AtCg00270 and AtCg00300 and AtCg00550 and AtCg00560 and AtCg00570 and AtCg00580 and AtCg00690 and AtCg00700) or (ATTanz_1_CG10190 and ATTanz_1_CG10500 and ATTanz_1_CG11040 and ATTanz_1_CG11250 and ATTanz_1_1G15490 and ATTanz_1_1G42390 and ATTanz_1_1G59910 and ATTanz_1_1G70640 and ATTanz_1_2G14190 and ATTanz_1_2G29960 and ATTanz_1_3G30260 and ATTanz_1_4G14150 and ATTanz_1_5G66040 and AtCg00070 and AtCg00080 and AtCg00220 and AtCg00270 and AtCg00300 and AtCg00550 and AtCg00560 and AtCg00570 and AtCg00580 and AtCg00690 and AtCg00700) or (ATTanz_1_CG10190 and ATTanz_1_CG10500 and ATTanz_1_CG11030 and ATTanz_1_CG11260 and ATTanz_1_1G15490 and ATTanz_1_1G42390 and ATTanz_1_1G59910 and ATTanz_1_1G70640 and ATTanz_1_2G14190 and ATTanz_1_2G29960 and ATTanz_1_3G30260 and ATTanz_1_4G14150 and ATTanz_1_5G66040 and AtCg00070 and AtCg00080 and AtCg00220 and AtCg00270 and AtCg00300 and AtCg00550 and AtCg00560 and AtCg00570 and AtCg00580 and AtCg00690 and AtCg00700) or (ATTanz_1_CG10190 and ATTanz_1_CG10500 and ATTanz_1_CG10940 and ATTanz_1_CG11350 and ATTanz_1_1G15490 and ATTanz_1_1G42390 and ATTanz_1_1G59910 and ATTanz_1_1G70640 and ATTanz_1_2G14190 and ATTanz_1_2G29960 and ATTanz_1_3G30260 and ATTanz_1_4G14150 and ATTanz_1_5G66040 and AtCg00070 and AtCg00080 and AtCg00220 and AtCg00270 and AtCg00300 and AtCg00550 and AtCg00560 and AtCg00570 and AtCg00580 and AtCg00690 and AtCg00700) or (ATTanz_1_CG10190 and ATTanz_1_CG10500 and ATTanz_1_CG10930 and ATTanz_1_CG11360 and ATTanz_1_1G15490 and ATTanz_1_1G42390 and ATTanz_1_1G59910 and ATTanz_1_1G70640 and ATTanz_1_2G14190 and ATTanz_1_2G29960 and ATTanz_1_3G30260 and ATTanz_1_4G14150 and ATTanz_1_5G66040 and AtCg00070 and AtCg00080 and AtCg00220 and AtCg00270 and AtCg00300 and AtCg00550 and AtCg00560 and AtCg00570 and AtCg00580 and AtCg00690 and AtCg00700) or (ATTanz_1_CG10040 and ATTanz_1_CG10430 and ATTanz_1_CG11250 and ATTanz_1_CG11260 and ATTanz_1_1G15490 and ATTanz_1_1G42390 and ATTanz_1_1G59910 and ATTanz_1_1G70640 and ATTanz_1_2G14190 and ATTanz_1_2G29960 and ATTanz_1_3G30260 and ATTanz_1_4G14150 and ATTanz_1_5G66040 and AtCg00070 and AtCg00080 and AtCg00220 and AtCg00270 and AtCg00300 and AtCg00550 and AtCg00560 and AtCg00570 and AtCg00580 and AtCg00690 and AtCg00700) or (ATTanz_1_CG10040 and ATTanz_1_CG10430 and ATTanz_1_CG11160 and ATTanz_1_CG11350 and ATTanz_1_1G15490 and ATTanz_1_1G42390 and ATTanz_1_1G59910 and ATTanz_1_1G70640 and ATTanz_1_2G14190 and ATTanz_1_2G29960 and ATTanz_1_3G30260 and ATTanz_1_4G14150 and ATTanz_1_5G66040 and AtCg00070 and AtCg00080 and AtCg00220 and AtCg00270 and AtCg00300 and AtCg00550 and AtCg00560 and AtCg00570 and AtCg00580 and AtCg00690 and AtCg00700) or (ATTanz_1_CG10040 and ATTanz_1_CG10430 and ATTanz_1_CG11150 and ATTanz_1_CG11360 and ATTanz_1_1G15490 and ATTanz_1_1G42390 and ATTanz_1_1G59910 and ATTanz_1_1G70640 and ATTanz_1_2G14190 and ATTanz_1_2G29960 and ATTanz_1_3G30260 and ATTanz_1_4G14150 and ATTanz_1_5G66040 and AtCg00070 and AtCg00080 and AtCg00220 and AtCg00270 and AtCg00300 and AtCg00550 and AtCg00560 and AtCg00570 and AtCg00580 and AtCg00690 and AtCg00700) or (ATTanz_1_CG10360 and ATTanz_1_CG10540 and ATTanz_1_CG11030 and ATTanz_1_CG11040 and ATTanz_1_1G15490 and ATTanz_1_1G42390 and ATTanz_1_1G59910 and ATTanz_1_1G70640 and ATTanz_1_2G14190 and ATTanz_1_2G29960 and ATTanz_1_3G30260 and ATTanz_1_4G14150 and ATTanz_1_5G66040 and AtCg00070 and AtCg00080 and AtCg00220 and AtCg00270 and AtCg00300 and AtCg00550 and AtCg00560 and AtCg00570 and AtCg00580 and AtCg00690 and AtCg00700) or (ATTanz_1_CG10190 and ATTanz_1_CG10590 and ATTanz_1_CG11040 and ATTanz_1_CG11150 and ATTanz_1_1G15490 and ATTanz_1_1G42390 and ATTanz_1_1G59910 and ATTanz_1_1G70640 and ATTanz_1_2G14190 and ATTanz_1_2G29960 and ATTanz_1_3G30260 and ATTanz_1_4G14150 and ATTanz_1_5G66040 and AtCg00070 and AtCg00080 and AtCg00220 and AtCg00270 and AtCg00300 and AtCg00550 and AtCg00560 and AtCg00570 and AtCg00580 and AtCg00690 and AtCg00700) or (ATTanz_1_CG10190 and ATTanz_1_CG10590 and ATTanz_1_CG11030 and ATTanz_1_CG11160 and ATTanz_1_1G15490 and ATTanz_1_1G42390 and ATTanz_1_1G59910 and ATTanz_1_1G70640 and ATTanz_1_2G14190 and ATTanz_1_2G29960 and ATTanz_1_3G30260 and ATTanz_1_4G14150 and ATTanz_1_5G66040 and AtCg00070 and AtCg00080 and AtCg00220 and AtCg00270 and AtCg00300 and AtCg00550 and AtCg00560 and AtCg00570 and AtCg00580 and AtCg00690 and AtCg00700) or (ATTanz_1_CG10190 and ATTanz_1_CG10590 and ATTanz_1_CG10940 and ATTanz_1_CG11250 and ATTanz_1_1G15490 and ATTanz_1_1G42390 and ATTanz_1_1G59910 and ATTanz_1_1G70640 and ATTanz_1_2G14190 and ATTanz_1_2G29960 and ATTanz_1_3G30260 and ATTanz_1_4G14150 and ATTanz_1_5G66040 and AtCg00070 and AtCg00080 and AtCg00220 and AtCg00270 and AtCg00300 and AtCg00550 and AtCg00560 and AtCg00570 and AtCg00580 and AtCg00690 and AtCg00700) or (ATTanz_1_CG10190 and ATTanz_1_CG10590 and ATTanz_1_CG10930 and ATTanz_1_CG11260 and ATTanz_1_1G15490 and ATTanz_1_1G42390 and ATTanz_1_1G59910 and ATTanz_1_1G70640 and ATTanz_1_2G14190 and ATTanz_1_2G29960 and ATTanz_1_3G30260 and ATTanz_1_4G14150 and ATTanz_1_5G66040 and AtCg00070 and AtCg00080 and AtCg00220 and AtCg00270 and AtCg00300 and AtCg00550 and AtCg00560 and AtCg00570 and AtCg00580 and AtCg00690 and AtCg00700) or (ATTanz_1_CG10190 and ATTanz_1_CG10590 and ATTanz_1_CG10730 and ATTanz_1_CG11460 and ATTanz_1_1G15490 and ATTanz_1_1G42390 and ATTanz_1_1G59910 and ATTanz_1_1G70640 and ATTanz_1_2G14190 and ATTanz_1_2G29960 and ATTanz_1_3G30260 and ATTanz_1_4G14150 and ATTanz_1_5G66040 and AtCg00070 and AtCg00080 and AtCg00220 and AtCg00270 and AtCg00300 and AtCg00550 and AtCg00560 and AtCg00570 and AtCg00580 and AtCg00690 and AtCg00700) or (ATTanz_1_CG10040 and ATTanz_1_CG10540 and ATTanz_1_CG11040 and ATTanz_1_CG11350 and ATTanz_1_1G15490 and ATTanz_1_1G42390 and ATTanz_1_1G59910 and ATTanz_1_1G70640 and ATTanz_1_2G14190 and ATTanz_1_2G29960 and ATTanz_1_3G30260 and ATTanz_1_4G14150 and ATTanz_1_5G66040 and AtCg00070 and AtCg00080 and AtCg00220 and AtCg00270 and AtCg00300 and AtCg00550 and AtCg00560 and AtCg00570 and AtCg00580 and AtCg00690 and AtCg00700) or (ATTanz_1_CG10040 and ATTanz_1_CG10540 and ATTanz_1_CG11030 and ATTanz_1_CG11360 and ATTanz_1_1G15490 and ATTanz_1_1G42390 and ATTanz_1_1G59910 and ATTanz_1_1G70640 and ATTanz_1_2G14190 and ATTanz_1_2G29960 and ATTanz_1_3G30260 and ATTanz_1_4G14150 and ATTanz_1_5G66040 and AtCg00070 and AtCg00080 and AtCg00220 and AtCg00270 and AtCg00300 and AtCg00550 and AtCg00560 and AtCg00570 and AtCg00580 and AtCg00690 and AtCg00700) or (ATTanz_1_CG10040 and ATTanz_1_CG10540 and ATTanz_1_CG10940 and ATTanz_1_CG11450 and ATTanz_1_1G15490 and ATTanz_1_1G42390 and ATTanz_1_1G59910 and ATTanz_1_1G70640 and ATTanz_1_2G14190 and ATTanz_1_2G29960 and ATTanz_1_3G30260 and ATTanz_1_4G14150 and ATTanz_1_5G66040 and AtCg00070 and AtCg00080 and AtCg00220 and AtCg00270 and AtCg00300 and AtCg00550 and AtCg00560 and AtCg00570 and AtCg00580 and AtCg00690 and AtCg00700) or (ATTanz_1_CG10040 and ATTanz_1_CG10540 and ATTanz_1_CG10930 and ATTanz_1_CG11460 and ATTanz_1_1G15490 and ATTanz_1_1G42390 and ATTanz_1_1G59910 and ATTanz_1_1G70640 and ATTanz_1_2G14190 and ATTanz_1_2G29960 and ATTanz_1_3G30260 and ATTanz_1_4G14150 and ATTanz_1_5G66040 and AtCg00070 and AtCg00080 and AtCg00220 and AtCg00270 and AtCg00300 and AtCg00550 and AtCg00560 and AtCg00570 and AtCg00580 and AtCg00690 and AtCg00700) or (ATTanz_1_CG10040 and ATTanz_1_CG10430 and ATTanz_1_CG10930 and ATTanz_1_CG11570 and ATTanz_1_1G15490 and ATTanz_1_1G42390 and ATTanz_1_1G59910 and ATTanz_1_1G70640 and ATTanz_1_2G14190 and ATTanz_1_2G29960 and ATTanz_1_3G30260 and ATTanz_1_4G14150 and ATTanz_1_5G66040 and AtCg00070 and AtCg00080 and AtCg00220 and AtCg00270 and AtCg00300 and AtCg00550 and AtCg00560 and AtCg00570 and AtCg00580 and AtCg00690 and AtCg00700) or (ATTanz_1_CG10300 and ATTanz_1_CG10590 and ATTanz_1_CG11030 and ATTanz_1_CG11040 and ATTanz_1_1G15490 and ATTanz_1_1G42390 and ATTanz_1_1G59910 and ATTanz_1_1G70640 and ATTanz_1_2G14190 and ATTanz_1_2G29960 and ATTanz_1_3G30260 and ATTanz_1_4G14150 and ATTanz_1_5G66040 and AtCg00070 and AtCg00080 and AtCg00220 and AtCg00270 and AtCg00300 and AtCg00550 and AtCg00560 and AtCg00570 and AtCg00580 and AtCg00690 and AtCg00700) or (ATTanz_1_CG10110 and ATTanz_1_CG10540 and ATTanz_1_CG11150 and ATTanz_1_CG11160 and ATTanz_1_1G15490 and ATTanz_1_1G42390 and ATTanz_1_1G59910 and ATTanz_1_1G70640 and ATTanz_1_2G14190 and ATTanz_1_2G29960 and ATTanz_1_3G30260 and ATTanz_1_4G14150 and ATTanz_1_5G66040 and AtCg00070 and AtCg00080 and AtCg00220 and AtCg00270 and AtCg00300 and AtCg00550 and AtCg00560 and AtCg00570 and AtCg00580 and AtCg00690 and AtCg00700) or (ATTanz_1_CG10040 and ATTanz_1_CG10430 and ATTanz_1_CG11040 and ATTanz_1_CG11450 and ATTanz_1_1G15490 and ATTanz_1_1G42390 and ATTanz_1_1G59910 and ATTanz_1_1G70640 and ATTanz_1_2G14190 and ATTanz_1_2G29960 and ATTanz_1_3G30260 and ATTanz_1_4G14150 and ATTanz_1_5G66040 and AtCg00070 and AtCg00080 and AtCg00220 and AtCg00270 and AtCg00300 and AtCg00550 and AtCg00560 and AtCg00570 and AtCg00580 and AtCg00690 and AtCg00700) or (ATTanz_1_CG10040 and ATTanz_1_CG10430 and ATTanz_1_CG11030 and ATTanz_1_CG11460 and ATTanz_1_1G15490 and ATTanz_1_1G42390 and ATTanz_1_1G59910 and ATTanz_1_1G70640 and ATTanz_1_2G14190 and ATTanz_1_2G29960 and ATTanz_1_3G30260 and ATTanz_1_4G14150 and ATTanz_1_5G66040 and AtCg00070 and AtCg00080 and AtCg00220 and AtCg00270 and AtCg00300 and AtCg00550 and AtCg00560 and AtCg00570 and AtCg00580 and AtCg00690 and AtCg00700) or (ATTanz_1_CG10360 and ATTanz_1_CG10500 and ATTanz_1_CG10940 and ATTanz_1_CG11150 and ATTanz_1_1G15490 and ATTanz_1_1G42390 and ATTanz_1_1G59910 and ATTanz_1_1G70640 and ATTanz_1_2G14190 and ATTanz_1_2G29960 and ATTanz_1_3G30260 and ATTanz_1_4G14150 and ATTanz_1_5G66040 and AtCg00070 and AtCg00080 and AtCg00220 and AtCg00270 and AtCg00300 and AtCg00550 and AtCg00560 and AtCg00570 and AtCg00580 and AtCg00690 and AtCg00700) or (ATTanz_1_CG10360 and ATTanz_1_CG10500 and ATTanz_1_CG10930 and ATTanz_1_CG11160 and ATTanz_1_1G15490 and ATTanz_1_1G42390 and ATTanz_1_1G59910 and ATTanz_1_1G70640 and ATTanz_1_2G14190 and ATTanz_1_2G29960 and ATTanz_1_3G30260 and ATTanz_1_4G14150 and ATTanz_1_5G66040 and AtCg00070 and AtCg00080 and AtCg00220 and AtCg00270 and AtCg00300 and AtCg00550 and AtCg00560 and AtCg00570 and AtCg00580 and AtCg00690 and AtCg00700) or (ATTanz_1_CG10360 and ATTanz_1_CG10500 and ATTanz_1_CG10730 and ATTanz_1_CG11360 and ATTanz_1_1G15490 and ATTanz_1_1G42390 and ATTanz_1_1G59910 and ATTanz_1_1G70640 and ATTanz_1_2G14190 and ATTanz_1_2G29960 and ATTanz_1_3G30260 and ATTanz_1_4G14150 and ATTanz_1_5G66040 and AtCg00070 and AtCg00080 and AtCg00220 and AtCg00270 and AtCg00300 and AtCg00550 and AtCg00560 and AtCg00570 and AtCg00580 and AtCg00690 and AtCg00700) or (ATTanz_1_CG10110 and ATTanz_1_CG10540 and ATTanz_1_CG10730 and ATTanz_1_CG11570 and ATTanz_1_1G15490 and ATTanz_1_1G42390 and ATTanz_1_1G59910 and ATTanz_1_1G70640 and ATTanz_1_2G14190 and ATTanz_1_2G29960 and ATTanz_1_3G30260 and ATTanz_1_4G14150 and ATTanz_1_5G66040 and AtCg00070 and AtCg00080 and AtCg00220 and AtCg00270 and AtCg00300 and AtCg00550 and AtCg00560 and AtCg00570 and AtCg00580 and AtCg00690 and AtCg00700) or (ATTanz_1_CG10110 and ATTanz_1_CG10430 and ATTanz_1_CG11160 and ATTanz_1_CG11250 and ATTanz_1_1G15490 and ATTanz_1_1G42390 and ATTanz_1_1G59910 and ATTanz_1_1G70640 and ATTanz_1_2G14190 and ATTanz_1_2G29960 and ATTanz_1_3G30260 and ATTanz_1_4G14150 and ATTanz_1_5G66040 and AtCg00070 and AtCg00080 and AtCg00220 and AtCg00270 and AtCg00300 and AtCg00550 and AtCg00560 and AtCg00570 and AtCg00580 and AtCg00690 and AtCg00700) or (ATTanz_1_CG10110 and ATTanz_1_CG10430 and ATTanz_1_CG11150 and ATTanz_1_CG11260 and ATTanz_1_1G15490 and ATTanz_1_1G42390 and ATTanz_1_1G59910 and ATTanz_1_1G70640 and ATTanz_1_2G14190 and ATTanz_1_2G29960 and ATTanz_1_3G30260 and ATTanz_1_4G14150 and ATTanz_1_5G66040 and AtCg00070 and AtCg00080 and AtCg00220 and AtCg00270 and AtCg00300 and AtCg00550 and AtCg00560 and AtCg00570 and AtCg00580 and AtCg00690 and AtCg00700) or (ATTanz_1_CG10040 and ATTanz_1_CG10500 and ATTanz_1_CG11160 and ATTanz_1_CG11250 and ATTanz_1_1G15490 and ATTanz_1_1G42390 and ATTanz_1_1G59910 and ATTanz_1_1G70640 and ATTanz_1_2G14190 and ATTanz_1_2G29960 and ATTanz_1_3G30260 and ATTanz_1_4G14150 and ATTanz_1_5G66040 and AtCg00070 and AtCg00080 and AtCg00220 and AtCg00270 and AtCg00300 and AtCg00550 and AtCg00560 and AtCg00570 and AtCg00580 and AtCg00690 and AtCg00700) or (ATTanz_1_CG10040 and ATTanz_1_CG10500 and ATTanz_1_CG11150 and ATTanz_1_CG11260 and ATTanz_1_1G15490 and ATTanz_1_1G42390 and ATTanz_1_1G59910 and ATTanz_1_1G70640 and ATTanz_1_2G14190 and ATTanz_1_2G29960 and ATTanz_1_3G30260 and ATTanz_1_4G14150 and ATTanz_1_5G66040 and AtCg00070 and AtCg00080 and AtCg00220 and AtCg00270 and AtCg00300 and AtCg00550 and AtCg00560 and AtCg00570 and AtCg00580 and AtCg00690 and AtCg00700) or (ATTanz_1_CG10360 and ATTanz_1_CG10590 and ATTanz_1_CG10730 and ATTanz_1_CG11260 and ATTanz_1_1G15490 and ATTanz_1_1G42390 and ATTanz_1_1G59910 and ATTanz_1_1G70640 and ATTanz_1_2G14190 and ATTanz_1_2G29960 and ATTanz_1_3G30260 and ATTanz_1_4G14150 and ATTanz_1_5G66040 and AtCg00070 and AtCg00080 and AtCg00220 and AtCg00270 and AtCg00300 and AtCg00550 and AtCg00560 and AtCg00570 and AtCg00580 and AtCg00690 and AtCg00700) or (ATTanz_1_CG10110 and ATTanz_1_CG10540 and ATTanz_1_CG11040 and ATTanz_1_CG11250 and ATTanz_1_1G15490 and ATTanz_1_1G42390 and ATTanz_1_1G59910 and ATTanz_1_1G70640 and ATTanz_1_2G14190 and ATTanz_1_2G29960 and ATTanz_1_3G30260 and ATTanz_1_4G14150 and ATTanz_1_5G66040 and AtCg00070 and AtCg00080 and AtCg00220 and AtCg00270 and AtCg00300 and AtCg00550 and AtCg00560 and AtCg00570 and AtCg00580 and AtCg00690 and AtCg00700) or (ATTanz_1_CG10110 and ATTanz_1_CG10540 and ATTanz_1_CG11030 and ATTanz_1_CG11260 and ATTanz_1_1G15490 and ATTanz_1_1G42390 and ATTanz_1_1G59910 and ATTanz_1_1G70640 and ATTanz_1_2G14190 and ATTanz_1_2G29960 and ATTanz_1_3G30260 and ATTanz_1_4G14150 and ATTanz_1_5G66040 and AtCg00070 and AtCg00080 and AtCg00220 and AtCg00270 and AtCg00300 and AtCg00550 and AtCg00560 and AtCg00570 and AtCg00580 and AtCg00690 and AtCg00700) or (ATTanz_1_CG10110 and ATTanz_1_CG10540 and ATTanz_1_CG10940 and ATTanz_1_CG11350 and ATTanz_1_1G15490 and ATTanz_1_1G42390 and ATTanz_1_1G59910 and ATTanz_1_1G70640 and ATTanz_1_2G14190 and ATTanz_1_2G29960 and ATTanz_1_3G30260 and ATTanz_1_4G14150 and ATTanz_1_5G66040 and AtCg00070 and AtCg00080 and AtCg00220 and AtCg00270 and AtCg00300 and AtCg00550 and AtCg00560 and AtCg00570 and AtCg00580 and AtCg00690 and AtCg00700) or (ATTanz_1_CG10110 and ATTanz_1_CG10540 and ATTanz_1_CG10930 and ATTanz_1_CG11360 and ATTanz_1_1G15490 and ATTanz_1_1G42390 and ATTanz_1_1G59910 and ATTanz_1_1G70640 and ATTanz_1_2G14190 and ATTanz_1_2G29960 and ATTanz_1_3G30260 and ATTanz_1_4G14150 and ATTanz_1_5G66040 and AtCg00070 and AtCg00080 and AtCg00220 and AtCg00270 and AtCg00300 and AtCg00550 and AtCg00560 and AtCg00570 and AtCg00580 and AtCg00690 and AtCg00700) or